One subsystem of AGORA2 Pseudomonas putida B001, a genome-scale metabolic model of Pseudomonas putida B001, version 2.01: 3 reactions and 1 gene.
Reactions are grouped by the subsystem they have in other AGORA2 strains.

reaction | equation | compartment | EC | gene rule | PMID
salicylate,NADH:oxygen oxidoreductase | 4-Hydroxymethylsalicylate + 2 proton + Nicotinamide adenine dinucleotide - reduced + O2 -> 4-Hydroxymethylcatechol + Carbon dioxide + Water + Nicotinamide adenine dinucleotide | cytoplasm | 1.14.13.1 | PPB1_RS04495 | -
salicylate,NADH:oxygen oxidoreductase | 2 proton + m-Cresotic acid + Nicotinamide adenine dinucleotide - reduced + O2 -> 4-Methylcatechol + Carbon dioxide + Water + Nicotinamide adenine dinucleotide | cytoplasm | 1.14.13.1 | PPB1_RS04495 | -
salicylate,NADH:oxygen oxidoreductase | 3-Methylsalicylate + 2 proton + Nicotinamide adenine dinucleotide - reduced + O2 -> 3-Methylcatechol + Carbon dioxide + Water + Nicotinamide adenine dinucleotide | cytoplasm | 1.14.13.1 | PPB1_RS04495 | -

Subsystem: Naphthalene degradation